One subsystem of l_rhamnosus_GG (BioSystemsUM/lab_models), a genome-scale metabolic model of an organism or community that the file does not name: 4 reactions and 2 genes.
The model file names no subsystems; reactions are grouped by the subsystem or pathway that their identifiers have in BiGG, VMH, KEGG or MetaCyc, so a group may be only a fragment of its pathway.

1. Inositol 2-dehydrogenase, EC 1.1.1.18
   Myo-Inositol + Nicotinamide adenine dinucleotide <-> 2-Inosose + H+ + Nicotinamide adenine dinucleotide - reduced  (cytoplasm)
   Genes: LG00266

2. Glycerol-3-phosphate dehydrogenase (FAD), EC 1.1.5.3, 1.1.99.5
   Dihydroxyacetone phosphate + Flavin adenine dinucleotide reduced -> Flavin adenine dinucleotide oxidized + Glycerol 3-phosphate  (cytoplasm)

3. Oxidative decarboxylation of acetolacate chemical
   (S)-2-Acetolactate + H+ + 0.5 O2 -> CO2 + Diacetyl + H2O  (cytoplasm)

4. Pyruvate phosphate dikinase, EC 2.7.9.1
   ATP + Phosphate + Pyruvate -> AMP + H+ + Phosphoenolpyruvate + Diphosphate  (cytoplasm)
   Genes: LG00459

Genes: LG00266, LG00459

Subsystem: Central Metabolism